Tyrosine metabolism in Saccharomyces cerevisiae S288C
Subsystem of The Consensus Genome-Scale Metabolic Model of Yeast (hongzhonglu/digital_cell_course), a genome-scale metabolic model of Saccharomyces cerevisiae S288C. It holds 10 reactions and 7 genes.

1. aldehyde dehydrogenase (tryptophol, NAD), EC 1.1.1.-, 1.1.1.1, 1.1.1.284
   H+ + indol-3-ylacetaldehyde + NADH → NAD + tryptophol  (cytoplasm)
   Genes: ADH5 or SFA1 or ADH1
   Evidence: PMID 12702265
   KEGG R02679; MetaNetX MNXR95724

2. aldehyde dehydrogenase (tryptophol, NAD), EC 1.1.1.1
   H+ + indol-3-ylacetaldehyde + NADH → NAD + tryptophol  (mitochondrion)
   Genes: ADH4 or ADH3
   Evidence: PMID 12499363
   KEGG R02679; MetaNetX MNXR95724

3. formaldehyde dehydrogenase, EC 1.1.1.-, 1.1.1.1, 1.1.1.284
   formaldehyde + glutathione + NAD → H+ + NADH + S-formylglutathione  (cytoplasm)
   Genes: SFA1
   MetaNetX MNXR99236

4. tyrosine transaminase, EC 2.6.1.39, 2.6.1.57
   3-(4-hydroxyphenyl)pyruvate + L-glutamate ⇌ 2-oxoglutarate + L-tyrosine  (cytoplasm)
   Genes: ARO8
   Evidence: PMID 9491082, 9491083
   KEGG R00734; MetaNetX MNXR105000

5. tyrosine transaminase, EC 2.6.1.1
   3-(4-hydroxyphenyl)pyruvate + L-glutamate → 2-oxoglutarate + L-tyrosine  (peroxisome)
   Genes: AAT2
   KEGG R00734; MetaNetX MNXR105000

6. acid phosphatase / phosphotransferase
   H2O + O(4)-phospho-L-tyrosine → L-tyrosine + phosphate  (cytoplasm)
   MetaNetX MNXR104998
   Note: added after the Biolog update (PR #149); rhea:30863;O(4)-phospho-L-tyrosine_P Source

7. 4-Hydroxyphenylpyruvate:oxygen oxidoreductase (hydroxylating,decarboxylating), EC 1.13.11.27
   3-(4-hydroxyphenyl)pyruvate + oxygen → carbon dioxide + homogentisate  (cytoplasm)
   KEGG R02521; MetaNetX MNXR94843
   Note: added after the Biolog update (PR #149); rhea:16189;L-tyrosine_N Source

8. Homogentisate:oxygen 1,2-oxidoreductase (decyclizing), EC 1.13.11.5
   oxygen + homogentisate → H+ + 4-maleylacetoacetate  (cytoplasm)
   KEGG R02519; MetaNetX MNXR100628
   Note: added after the Biolog update (PR #149); rhea:15449;L-tyrosine_N Source

9. 4-Maleylacetoacetate cis-trans-isomerase, EC 5.2.1.2
   4-maleylacetoacetate → 4-fumarylacetoacetate  (cytoplasm)
   KEGG R03181; MetaNetX MNXR101325
   Note: added after the Biolog update (PR #149); rhea:14817;L-tyrosine_N Source

10. 4-fumarylacetoacetate fumarylhydrolase, EC 3.7.1.2
   H2O + 4-fumarylacetoacetate → fumarate + H+ + acetoacetate  (cytoplasm)
   KEGG R01364; MetaNetX MNXR99706
   Note: added after the Biolog update (PR #149); rhea:10244;L-tyrosine_N Source

Genes: ADH5, SFA1, ADH1, ADH4, ADH3, ARO8, AAT2